# Metabolic pathways - Streptomyces phaeoluteigriseus (part 3 of 9)
KEGG pathway sphw01100
Organism: Streptomyces phaeoluteigriseus (Prokaryotes > Bacteria > Actinomycetota > Streptomyces)
Projected from a reference pathway through KEGG orthologs, so not all of it need apply to this organism.

[Pantothenate biosynthesis, valine/L-aspartate => pantothenate (module M00119, complete in this genome)]
4) New starting compound: L-Aspartate <=> beta-Alanine. L-Aspartate <=> beta-Alanine + CO2 (R00489, EC 4.1.1.11, 4.1.1.15). Catalysed by aspartate 1-decarboxylase: NFX46_13525; glutamate decarboxylase: NFX46_02335.
5) (R)-Pantoate + beta-Alanine <=> Pantothenate. ATP + (R)-Pantoate + beta-Alanine <=> AMP + Diphosphate + Pantothenate (R02473, EC 6.3.2.1). Catalysed by pantoate--beta-alanine ligase: panC (NFX46_02495).

[Coenzyme A biosynthesis, pantothenate => CoA (module M00120, complete in this genome)]
1) Pantothenate <=> D-4'-Phosphopantothenate. ATP + Pantothenate <=> ADP + D-4'-Phosphopantothenate (R03018, EC 2.7.1.33). Catalysed by type I pantothenate kinase: coaA (NFX46_03965); type III pantothenate kinase: NFX46_02510.
2) D-4'-Phosphopantothenate <=> (R)-4'-Phosphopantothenoyl-L-cysteine. CTP + D-4'-Phosphopantothenate + L-Cysteine <=> CMP + Diphosphate + (R)-4'-Phosphopantothenoyl-L-cysteine (R04231, EC 6.3.2.5). Catalysed by phosphopantothenoylcysteine decarboxylase / phosphopantothenate---cysteine ligase: coaBC (NFX46_27835).
3) (R)-4'-Phosphopantothenoyl-L-cysteine <=> Pantetheine 4'-phosphate. (R)-4'-Phosphopantothenoyl-L-cysteine <=> Pantetheine 4'-phosphate + CO2 (R03269, EC 4.1.1.36). Catalysed by phosphopantothenoylcysteine decarboxylase / phosphopantothenate---cysteine ligase: coaBC.
4) Pantetheine 4'-phosphate <=> Dephospho-CoA. ATP + Pantetheine 4'-phosphate <=> Diphosphate + Dephospho-CoA (R03035, EC 2.7.7.3). Catalysed by pantetheine-phosphate adenylyltransferase: coaD (NFX46_07785).
5) Dephospho-CoA <=> CoA. ATP + Dephospho-CoA <=> ADP + CoA (R00130, EC 2.7.1.24). Catalysed by dephospho-CoA kinase: coaE (NFX46_30690).

[Biotin biosynthesis, pimeloyl-ACP/CoA => biotin (module M00123, complete in this genome)]
1) Pimeloyl-[acyl-carrier protein] <=> 8-Amino-7-oxononanoate. Pimeloyl-[acyl-carrier protein] + L-Alanine <=> 8-Amino-7-oxononanoate + Acyl-carrier protein + CO2 (R10124, EC 2.3.1.47). Catalysed by 8-amino-7-oxononanoate synthase: NFX46_26515.
2) New starting compound: Pimeloyl-CoA <=> 8-Amino-7-oxononanoate. Pimeloyl-CoA + L-Alanine <=> 8-Amino-7-oxononanoate + CoA + CO2 (R03210, EC 2.3.1.47). Catalysed by 8-amino-7-oxononanoate synthase: NFX46_26515.
3) 8-Amino-7-oxononanoate <=> 7,8-Diaminononanoate. S-Adenosyl-L-methionine + 8-Amino-7-oxononanoate <=> S-Adenosyl-4-methylthio-2-oxobutanoate + 7,8-Diaminononanoate (R03231, EC 2.6.1.62). Catalysed by adenosylmethionine---8-amino-7-oxononanoate aminotransferase: NFX46_26525.
4) 7,8-Diaminononanoate <=> Dethiobiotin. ATP + 7,8-Diaminononanoate + CO2 <=> ADP + Orthophosphate + Dethiobiotin (R03182, EC 6.3.3.3). Catalysed by dethiobiotin synthetase: bioD (NFX46_26530).
5) Dethiobiotin <=> Biotin. Dethiobiotin + Sulfur donor + 2 S-Adenosyl-L-methionine + 2 e- + 2 H+ <=> Biotin + 2 L-Methionine + 2 5'-Deoxyadenosine (R01078, EC 2.8.1.6). Catalysed by biotin synthase: bioB (NFX46_26520).

[Assimilatory sulfate reduction, sulfate => H2S (module M00176, complete in this genome)]
1) Sulfate <=> Adenylyl sulfate. ATP + Sulfate <=> Diphosphate + Adenylyl sulfate (R00529, EC 2.7.7.4). Catalysed by sulfate adenylyltransferase subunit 1: NFX46_10075; sulfate adenylyltransferase subunit 2: cysD (NFX46_10080).
2) Adenylyl sulfate <=> 3'-Phosphoadenylyl sulfate. ATP + Adenylyl sulfate <=> ADP + 3'-Phosphoadenylyl sulfate (R00509, EC 2.7.1.25). Catalysed by adenylylsulfate kinase: cysC (NFX46_10085).
3) 3'-Phosphoadenylyl sulfate <=> Sulfite. Thioredoxin + 3'-Phosphoadenylyl sulfate <=> Thioredoxin disulfide + Sulfite + Adenosine 3',5'-bisphosphate (R02021, EC 1.8.4.8). Catalysed by phosphoadenosine phosphosulfate reductase: NFX46_10090.
4) Sulfite <=> Hydrogen sulfide. Hydrogen sulfide + 3 NADP+ + 3 H2O <=> Sulfite + 3 NADPH + 3 H+ (R00858, EC 1.8.1.2). Catalysed by sulfite reductase (NADPH) flavoprotein alpha-component: NFX46_10980. Alternatively: Hydrogen sulfide + 6 Oxidized ferredoxin + 3 H2O <=> Sulfite + 6 Reduced ferredoxin + 6 H+ (R00859, EC 1.8.7.1). Catalysed by sulfite reductase (ferredoxin): NFX46_10100.

[GABA (gamma-Aminobutyrate) shunt (module M00027, complete in this genome)]
1) L-Glutamate <=> 4-Aminobutanoate. L-Glutamate <=> 4-Aminobutanoate + CO2 (R00261, EC 4.1.1.15). Catalysed by glutamate decarboxylase: NFX46_02335.
2) 4-Aminobutanoate <=> Succinate semialdehyde. 4-Aminobutanoate + 2-Oxoglutarate <=> Succinate semialdehyde + L-Glutamate (R01648, EC 2.6.1.19). Catalysed by 4-aminobutyrate aminotransferase: NFX46_10915; 4-aminobutyrate aminotransferase / (S)-3-amino-2-methylpropionate transaminase / 5-aminovalerate transaminase: gabT (NFX46_08250).
3) Succinate semialdehyde <=> Succinate. Succinate semialdehyde + NAD+ + H2O <=> Succinate + NADH + H+ (R00713, EC 1.2.1.16). Catalysed by succinate-semialdehyde dehydrogenase / glutarate-semialdehyde dehydrogenase: NFX46_04190, NFX46_13065, NFX46_26330. Alternatively: Succinate semialdehyde + NADP+ + H2O <=> Succinate + NADPH + H+ (R00714, EC 1.2.1.16, 1.2.1.79). Catalysed by succinate-semialdehyde dehydrogenase / glutarate-semialdehyde dehydrogenase: NFX46_04190, NFX46_13065, NFX46_26330.

[Methionine degradation (module M00035, complete in this genome)]
1) L-Methionine <=> S-Adenosyl-L-methionine. Orthophosphate + Diphosphate + S-Adenosyl-L-methionine <=> ATP + L-Methionine + H2O (R00177, EC 2.5.1.6). Catalysed by S-adenosylmethionine synthetase: NFX46_01560, metK (NFX46_27830), metK (NFX46_36785).
2) S-Adenosyl-L-methionine <=> S-Adenosyl-L-homocysteine. S-Adenosyl-L-methionine + DNA cytosine <=> S-Adenosyl-L-homocysteine + 5-Methylcytosine in DNA (R04858, EC 2.1.1.37). Catalysed by DNA (cytosine-5)-methyltransferase 1: NFX46_35185, NFX46_35190.
3) S-Adenosyl-L-homocysteine <=> L-Homocysteine. S-Adenosyl-L-homocysteine + H2O <=> Adenosine + L-Homocysteine (R00192, EC 3.13.2.1). Catalysed by adenosylhomocysteinase: ahcY (NFX46_35950).
4) L-Serine + L-Homocysteine <=> L-Cystathionine. L-Serine + L-Homocysteine <=> L-Cystathionine + H2O (R01290, EC 4.2.1.22). Catalysed by cystathionine beta-synthase: NFX46_36260.

[Adenine ribonucleotide biosynthesis, IMP => ADP,ATP (module M00049, complete in this genome)]
1) IMP <=> N6-(1,2-Dicarboxyethyl)-AMP. GTP + IMP + L-Aspartate <=> GDP + Orthophosphate + N6-(1,2-Dicarboxyethyl)-AMP (R01135, EC 6.3.4.4). Catalysed by adenylosuccinate synthase: NFX46_01335.
2) N6-(1,2-Dicarboxyethyl)-AMP <=> AMP. N6-(1,2-Dicarboxyethyl)-AMP <=> Fumarate + AMP (R01083, EC 4.3.2.2). Catalysed by adenylosuccinate lyase: purB.
3) AMP <=> ADP. ATP + AMP <=> 2 ADP (R00127, EC 2.7.4.3). Catalysed by adenylate kinase: NFX46_03890.
4) ADP <=> ATP. ATP + NDP <=> ADP + Nucleoside triphosphate (R00331, EC 2.7.4.6). Catalysed by nucleoside-diphosphate kinase: ndk.

[UDP-Glc biosynthesis, Glc => UDP-Glc (module M00549, complete in this genome)]
1) alpha-D-Glucose <=> alpha-D-Glucose 6-phosphate. Reaction R01786 (NFX46_10735, NFX46_25295, NFX46_31425, NFX46_37900), as in step 1 of module M00001. Alternatively: Reaction R02189 (NFX46_05470), as in step 1 of module M00001.
2) alpha-D-Glucose 6-phosphate <=> D-Glucose 1-phosphate. D-Glucose 1-phosphate <=> alpha-D-Glucose 6-phosphate (R00959, EC 5.4.2.2). Catalysed by phosphoglucomutase: pgm (NFX46_15060).
3) D-Glucose 1-phosphate <=> UDP-glucose. UTP + D-Glucose 1-phosphate <=> Diphosphate + UDP-glucose (R00289, EC 2.7.7.9). Catalysed by UTP--glucose-1-phosphate uridylyltransferase: galU (NFX46_26980), galU (NFX46_36900).

[Betaine biosynthesis, choline => betaine (module M00555, complete in this genome)]
1) Choline <=> Betaine aldehyde. Choline + Oxygen <=> Betaine aldehyde + Hydrogen peroxide (R01022, EC 1.1.3.17). Catalysed by choline oxidase: NFX46_27520.
2) Betaine aldehyde <=> Betaine. Betaine aldehyde + NAD+ + H2O <=> Betaine + NADH + 2 H+ (R02565, EC 1.2.1.8). Catalysed by betaine-aldehyde dehydrogenase: NFX46_04405, NFX46_08120, NFX46_08205, NFX46_27510. Alternatively: Betaine aldehyde + NADP+ + H2O <=> Betaine + NADPH + 2 H+ (R02566, EC 1.2.1.8). Catalysed by betaine-aldehyde dehydrogenase: NFX46_04405, NFX46_08120, NFX46_08205, NFX46_27510. Alternatively: Betaine aldehyde + Oxygen + H2O <=> Betaine + Hydrogen peroxide (R08211, EC 1.1.3.17). Catalysed by choline oxidase: NFX46_27520.

[Glycine cleavage system (module M00621, complete in this genome)]
1) Glycine + Lipoylprotein <=> [Protein]-S8-aminomethyldihydrolipoyllysine + CO2 (R03425, EC 1.4.4.2). Catalysed by glycine cleavage system P protein (glycine dehydrogenase): gcvP (NFX46_27305).
2) [Protein]-S8-aminomethyldihydrolipoyllysine + Tetrahydrofolate <=> Dihydrolipoylprotein + 5,10-Methylenetetrahydrofolate + Ammonia (R04125, EC 2.1.2.10). Catalysed by glycine cleavage system T protein (aminomethyltransferase): gcvT (NFX46_07245).
3) Dihydrolipoylprotein <=> Lipoylprotein. Dihydrolipoylprotein + NAD+ <=> Lipoylprotein + NADH + H+ (R03815, EC 1.8.1.4). Catalysed by dihydrolipoyl dehydrogenase: lpdA.
4) From the substrate of step 2: Glycine + Tetrahydrofolate <=> Ammonia + 5,10-Methylenetetrahydrofolate. Glycine + Tetrahydrofolate + NAD+ <=> 5,10-Methylenetetrahydrofolate + Ammonia + CO2 + NADH + H+ (R01221, EC 1.4.1.27). Catalysed by glycine cleavage system P protein (glycine dehydrogenase): gcvP; dihydrolipoyl dehydrogenase: lpdA; glycine cleavage system T protein (aminomethyltransferase): gcvT; glycine cleavage system H protein: gcvH (NFX46_07240), gcvH (NFX46_18725).

[Galactose degradation, Leloir pathway, galactose => alpha-D-glucose-1P (module M00632, complete in this genome)]
1) D-Galactose <=> alpha-D-Galactose (R10619, EC 5.1.3.3). Catalysed by aldose 1-epimerase: NFX46_01235, NFX46_32755.
2) alpha-D-Galactose <=> alpha-D-Galactose 1-phosphate. ATP + alpha-D-Galactose <=> ADP + alpha-D-Galactose 1-phosphate (R01092, EC 2.7.1.6). Catalysed by galactokinase: galK (NFX46_36525).
3) alpha-D-Galactose 1-phosphate + UDP-glucose <=> UDP-alpha-D-galactose + D-Glucose 1-phosphate. UDP-glucose + alpha-D-Galactose 1-phosphate <=> D-Glucose 1-phosphate + UDP-alpha-D-galactose (R00955, EC 2.7.7.12). Catalysed by UDPglucose--hexose-1-phosphate uridylyltransferase: galT (NFX46_36535).
4) UDP-alpha-D-galactose <=> UDP-glucose. UDP-glucose <=> UDP-alpha-D-galactose (R00291, EC 5.1.3.2). Catalysed by UDP-glucose 4-epimerase: NFX46_02740, galE (NFX46_12620), galE (NFX46_35795), galE (NFX46_36530).

[Leucine biosynthesis, 2-oxoisovalerate => 2-oxoisocaproate (module M00432, complete in this genome)]
1) 3-Methyl-2-oxobutanoic acid + Acetyl-CoA <=> alpha-Isopropylmalate. alpha-Isopropylmalate + CoA <=> Acetyl-CoA + 3-Methyl-2-oxobutanoic acid + H2O (R01213, EC 2.3.3.13). Catalysed by 2-isopropylmalate synthase: cimA (NFX46_07550), leuA (NFX46_33490).
2) alpha-Isopropylmalate => (2R,3S)-3-Isopropylmalate. alpha-Isopropylmalate <=> 2-Isopropylmaleate + H2O (R03968, EC 4.2.1.33). Catalysed by 3-isopropylmalate/(R)-2-methylmalate dehydratase large subunit: leuC (NFX46_07690); 3-isopropylmalate/(R)-2-methylmalate dehydratase small subunit: leuD (NFX46_07695). Then: (2R,3S)-3-Isopropylmalate <=> 2-Isopropylmaleate + H2O (R04001, EC 4.2.1.33). Catalysed by 3-isopropylmalate/(R)-2-methylmalate dehydratase large subunit: leuC; 3-isopropylmalate/(R)-2-methylmalate dehydratase small subunit: leuD.
3) (2R,3S)-3-Isopropylmalate <=> 4-Methyl-2-oxopentanoate. (2R,3S)-3-Isopropylmalate + NAD+ <=> (2S)-2-Isopropyl-3-oxosuccinate + NADH + H+ (R04426, EC 1.1.1.85). Catalysed by 3-isopropylmalate dehydrogenase: NFX46_07520. Then: 4-Methyl-2-oxopentanoate + CO2 <=> (2S)-2-Isopropyl-3-oxosuccinate (R01652). Non-enzymatic.

[Lipoic acid biosynthesis, plants and bacteria, octanoyl-ACP => dihydrolipoyl-E2/H (module M00881, complete in this genome)]
1) Octanoyl-[acp] <=> [Lipoyl-carrier protein E2]-N6-octanoyl-L-lysine. Octanoyl-[acp] + Lipoyl-carrier protein E2 <=> [Lipoyl-carrier protein E2]-N6-octanoyl-L-lysine + Acyl-carrier protein (R12427, EC 2.3.1.181). Catalysed by lipoyl(octanoyl) transferase: lipB (NFX46_31745).
2) [Lipoyl-carrier protein E2]-N6-octanoyl-L-lysine <=> Enzyme N6-(dihydrolipoyl)lysine. [Lipoyl-carrier protein E2]-N6-octanoyl-L-lysine + [Fe-S] cluster scaffold protein carrying a [4Fe-4S]2+ cluster + 2 S-Adenosyl-L-methionine + 2 Reduced [2Fe-2S] ferredoxin + 8 H+ <=> Enzyme N6-(dihydrolipoyl)lysine + [Fe-S] cluster scaffold protein + 2 Hydrogen sulfide + 4 Fe2+ + 2 L-Methionine + 2 5'-Deoxyadenosine + 2 Oxidized [2Fe-2S] ferredoxin (R12423, EC 2.8.1.8). Catalysed by lipoyl synthase: lipA (NFX46_31750).
3) From the substrate of step 1: Octanoyl-[acp] <=> [Glycine cleavage system H]-N6-octanoyl-L-lysine. Octanoyl-[acp] + Glycine cleavage system H <=> [Glycine cleavage system H]-N6-octanoyl-L-lysine + Acyl-carrier protein (R12428, EC 2.3.1.181). Catalysed by lipoyl(octanoyl) transferase: lipB.
4) [Glycine cleavage system H]-N6-octanoyl-L-lysine <=> Dihydrolipoylprotein. [Glycine cleavage system H]-N6-octanoyl-L-lysine + [Fe-S] cluster scaffold protein carrying a [4Fe-4S]2+ cluster + 2 S-Adenosyl-L-methionine + 2 Reduced [2Fe-2S] ferredoxin + 8 H+ <=> Dihydrolipoylprotein + [Fe-S] cluster scaffold protein + 2 Hydrogen sulfide + 4 Fe2+ + 2 L-Methionine + 2 5'-Deoxyadenosine + 2 Oxidized [2Fe-2S] ferredoxin (R12424, EC 2.8.1.8). Catalysed by lipoyl synthase: lipA.

[Proline metabolism (module M00972, complete in this genome)]
1) L-Ornithine <=> L-Glutamate 5-semialdehyde. L-Ornithine + 2-Oxoglutarate <=> L-Glutamate 5-semialdehyde + L-Glutamate (R00667, EC 2.6.1.13). Catalysed by ornithine--oxo-acid transaminase: NFX46_12705, rocD (NFX46_26410).
2) L-Glutamate 5-semialdehyde <=> (S)-1-Pyrroline-5-carboxylate. L-Glutamate 5-semialdehyde <=> (S)-1-Pyrroline-5-carboxylate + H2O (R03314). Non-enzymatic.
3) (S)-1-Pyrroline-5-carboxylate <=> L-Proline. L-Proline + NAD+ <=> (S)-1-Pyrroline-5-carboxylate + NADH + H+ (R01248, EC 1.5.1.2). Catalysed by pyrroline-5-carboxylate reductase: proC (NFX46_02675). Alternatively: L-Proline + NADP+ <=> (S)-1-Pyrroline-5-carboxylate + NADPH + H+ (R01251, EC 1.5.1.2). Catalysed by pyrroline-5-carboxylate reductase: proC.
4) L-Proline <=> (S)-1-Pyrroline-5-carboxylate. L-Proline + Quinone <=> (S)-1-Pyrroline-5-carboxylate + Hydroquinone (R01253, EC 1.5.5.2). Catalysed by proline dehydrogenase: NFX46_07505.

[Serine biosynthesis, glycerate-3P => serine (module M00020, complete in this genome)]
1) 3-Phospho-D-glycerate <=> 3-Phosphonooxypyruvate. 3-Phospho-D-glycerate + NAD+ <=> 3-Phosphonooxypyruvate + NADH + H+ (R01513, EC 1.1.1.95). Catalysed by D-3-phosphoglycerate dehydrogenase / 2-oxoglutarate reductase: serA (NFX46_07465).
2) 3-Phosphonooxypyruvate <=> O-Phospho-L-serine. O-Phospho-L-serine + 2-Oxoglutarate <=> 3-Phosphonooxypyruvate + L-Glutamate (R04173, EC 2.6.1.52). Catalysed by phosphoserine aminotransferase: serC (NFX46_37610).
3) O-Phospho-L-serine <=> L-Serine. O-Phospho-L-serine + H2O <=> L-Serine + Orthophosphate (R00582, EC 3.1.3.3). Catalysed by phosphoserine phosphatase: serB (NFX46_29660), NFX46_39725.

[C10-C20 isoprenoid biosynthesis, bacteria (module M00364, complete in this genome)]
1) Dimethylallyl diphosphate + Isopentenyl diphosphate <=> Geranyl diphosphate. Dimethylallyl diphosphate + Isopentenyl diphosphate <=> Diphosphate + Geranyl diphosphate (R01658, EC 2.5.1.1). Catalysed by geranylgeranyl diphosphate synthase, type I: NFX46_06240, NFX46_12675, NFX46_15140, NFX46_15840, NFX46_17205.
2) Geranyl diphosphate + Isopentenyl diphosphate <=> trans,trans-Farnesyl diphosphate. Geranyl diphosphate + Isopentenyl diphosphate <=> Diphosphate + trans,trans-Farnesyl diphosphate (R02003, EC 2.5.1.10). Catalysed by geranylgeranyl diphosphate synthase, type I: NFX46_06240, NFX46_12675, NFX46_15140, NFX46_15840, NFX46_17205.
3) trans,trans-Farnesyl diphosphate + Isopentenyl diphosphate <=> Geranylgeranyl diphosphate. trans,trans-Farnesyl diphosphate + Isopentenyl diphosphate <=> Diphosphate + Geranylgeranyl diphosphate (R02061, EC 2.5.1.29). Catalysed by geranylgeranyl diphosphate synthase, type I: NFX46_06240, NFX46_12675, NFX46_15140, NFX46_15840, NFX46_17205.

[Proline biosynthesis, glutamate => proline (module M00015, complete in this genome)]
1) L-Glutamate <=> L-Glutamyl 5-phosphate. ATP + L-Glutamate <=> ADP + L-Glutamyl 5-phosphate (R00239, EC 2.7.2.11). Catalysed by glutamate 5-kinase: proB (NFX46_33820).
2) L-Glutamyl 5-phosphate <=> L-Glutamate 5-semialdehyde. L-Glutamate 5-semialdehyde + Orthophosphate + NADP+ <=> L-Glutamyl 5-phosphate + NADPH + H+ (R03313, EC 1.2.1.41). Catalysed by glutamate-5-semialdehyde dehydrogenase: NFX46_33810.
3) L-Glutamate 5-semialdehyde <=> (S)-1-Pyrroline-5-carboxylate. L-Glutamate 5-semialdehyde <=> (S)-1-Pyrroline-5-carboxylate + H2O (R03314). Non-enzymatic.
4) (S)-1-Pyrroline-5-carboxylate <=> L-Proline. Reaction R01251 (proC), as in step 3 of module M00972.

[Dissimilatory nitrate reduction, nitrate => ammonia (module M00530, complete in this genome)]
1) Nitrate <=> Nitrite. Nitrite + Acceptor + H2O <=> Nitrate + Reduced acceptor (R00798, EC 1.7.99.-). Catalysed by assimilatory nitrate reductase electron transfer subunit: NFX46_33260; nitrate reductase / nitrite oxidoreductase, alpha subunit: NFX46_21140; nitrate reductase / nitrite oxidoreductase, beta subunit: narH (NFX46_21145); assimilatory nitrate reductase catalytic subunit: NFX46_33225; nitrate reductase gamma subunit: narI (NFX46_21155). Alternatively: Nitrate + Hydroquinone <=> Nitrite + Quinone + H2O (R09497, EC 1.7.5.1). Catalysed by nitrate reductase / nitrite oxidoreductase, alpha subunit: NFX46_21140; nitrate reductase / nitrite oxidoreductase, beta subunit: narH; nitrate reductase gamma subunit: narI.
2) Nitrite <=> Ammonia. Ammonia + 3 NAD+ + 2 H2O <=> Nitrite + 3 NADH + 3 H+ (R00787, EC 1.7.1.15). Catalysed by nitrite reductase (NADH) large subunit: nirB (NFX46_33265); nitrite reductase (NADH) small subunit: nirD (NFX46_33270).

[Pyruvate oxidation, pyruvate => acetyl-CoA (module M00307, complete in this genome)]
1) Pyruvate + Thiamin diphosphate => 2-(alpha-Hydroxyethyl)thiamine diphosphate. Pyruvate + Thiamin diphosphate <=> 2-(alpha-Hydroxyethyl)thiamine diphosphate + CO2 (R00014, EC 1.2.4.1, 2.2.1.6). Catalysed by pyruvate dehydrogenase E1 component: aceE (NFX46_31695), aceE (NFX46_32660); acetolactate synthase I/II/III large subunit: NFX46_07450, NFX46_34775; acetolactate synthase I/III small subunit: ilvN.
2) 2-(alpha-Hydroxyethyl)thiamine diphosphate + Enzyme N6-(lipoyl)lysine <=> [Dihydrolipoyllysine-residue acetyltransferase] S-acetyldihydrolipoyllysine + Thiamin diphosphate (R03270, EC 1.2.4.1). Catalysed by pyruvate dehydrogenase E1 component: aceE.
3) [Dihydrolipoyllysine-residue acetyltransferase] S-acetyldihydrolipoyllysine => Acetyl-CoA + Enzyme N6-(dihydrolipoyl)lysine. Acetyl-CoA + Enzyme N6-(dihydrolipoyl)lysine <=> CoA + [Dihydrolipoyllysine-residue acetyltransferase] S-acetyldihydrolipoyllysine (R02569, EC 2.3.1.12). Catalysed by pyruvate dehydrogenase E2 component (dihydrolipoyllysine-residue acetyltransferase): sucB (NFX46_31685).
- Alternative to steps 1-3: Pyruvate <=> Acetyl-CoA. Pyruvate + CoA + NAD+ <=> Acetyl-CoA + CO2 + NADH + H+ (R00209, EC 1.2.1.104). Catalysed by pyruvate dehydrogenase E1 component: aceE; dihydrolipoyl dehydrogenase: lpdA; pyruvate dehydrogenase E2 component (dihydrolipoyllysine-residue acetyltransferase): sucB. Alternatively: 2 Reduced ferredoxin + Acetyl-CoA + CO2 + 2 H+ <=> 2 Oxidized ferredoxin + Pyruvate + CoA (R01196, EC 1.2.7.11). Catalysed by 2-oxoglutarate/2-oxoacid ferredoxin oxidoreductase subunit alpha: NFX46_03405; 2-oxoglutarate/2-oxoacid ferredoxin oxidoreductase subunit beta: NFX46_03400.
4) Enzyme N6-(dihydrolipoyl)lysine <=> Enzyme N6-(lipoyl)lysine. Reaction R07618 (lpdA), as in step 6 of module M00009.

[Phosphatidylethanolamine (PE) biosynthesis, PA => PS => PE (module M00093, complete in this genome)]
1) Phosphatidate <=> CDP-diacylglycerol. CTP + Phosphatidate <=> Diphosphate + CDP-diacylglycerol (R01799, EC 2.7.7.41). Catalysed by phosphatidate cytidylyltransferase: NFX46_08060, NFX46_16410.
2) CDP-diacylglycerol <=> Phosphatidylserine. CDP-diacylglycerol + L-Serine <=> CMP + Phosphatidylserine (R01800, EC 2.7.8.8). Catalysed by CDP-diacylglycerol---serine O-phosphatidyltransferase: pssA (NFX46_11045).
3) Phosphatidylserine <=> Phosphatidylethanolamine. Phosphatidylserine <=> Phosphatidylethanolamine + CO2 (R02055, EC 4.1.1.65). Catalysed by phosphatidylserine decarboxylase: NFX46_11050.

[GDP-Man biosynthesis, Fru-6P => GDP-Man (module M01000, complete in this genome)]
1) D-Fructose 6-phosphate <=> D-Mannose 6-phosphate. D-Mannose 6-phosphate <=> D-Fructose 6-phosphate (R00772, EC 5.3.1.8). Catalysed by mannose-6-phosphate isomerase: manA (NFX46_35960).
2) D-Mannose 6-phosphate <=> D-Mannose 1-phosphate (R01818, EC 5.4.2.8). Catalysed by phosphomannomutase: NFX46_04820, NFX46_35975; mannose-1-phosphate guanylyltransferase / phosphomannomutase: NFX46_27360.
3) D-Mannose 1-phosphate <=> GDP-mannose. GTP + D-Mannose 1-phosphate <=> Diphosphate + GDP-mannose (R00885, EC 2.7.7.13). Catalysed by mannose-1-phosphate guanylyltransferase: NFX46_36025; mannose-1-phosphate guanylyltransferase / phosphomannomutase: NFX46_27360.

[GABA biosynthesis, eukaryotes, putrescine => GABA (module M00135, complete in this genome)]
1) Putrescine <=> N-Acetylputrescine. Reaction R01156. No gene is listed for this step.
2) N-Acetylputrescine <=> N4-Acetylaminobutanal. N-Acetylputrescine + H2O + Oxygen <=> N4-Acetylaminobutanal + Ammonia + Hydrogen peroxide (R04025, EC 1.4.3.4). Catalysed by monoamine oxidase: NFX46_19540, NFX46_25970, NFX46_37360.
3) N4-Acetylaminobutanal <=> 4-Acetamidobutanoate. N4-Acetylaminobutanal + NAD+ + H2O <=> 4-Acetamidobutanoate + NADH + H+ (R05050, EC 1.2.1.3). Catalysed by aldehyde dehydrogenase (NAD+): NFX46_02315, NFX46_04805, NFX46_23935, NFX46_29095, NFX46_32410.
4) 4-Acetamidobutanoate <=> 4-Aminobutanoate. Reaction R01987. No gene is listed for this step.

[Phosphate acetyltransferase-acetate kinase pathway, acetyl-CoA => acetate (module M00579, complete in this genome)]
1) Acetyl-CoA <=> Acetyl phosphate. Acetyl-CoA + Orthophosphate <=> CoA + Acetyl phosphate (R00230, EC 2.3.1.8). Catalysed by phosphate acetyltransferase: pta (NFX46_06965).
2) Acetyl phosphate <=> Acetate. ATP + Acetate <=> ADP + Acetyl phosphate (R00315, EC 2.7.2.1). Catalysed by acetate kinase: NFX46_06960.

[Reductive citrate cycle (Arnon-Buchanan cycle) (module M00173, partly present)]
1) Acetyl-CoA <=> Pyruvate. Reaction R01196 (NFX46_03405, NFX46_03400), as in the alternative to steps 1-3 of module M00307.
2) Pyruvate <=> Phosphoenolpyruvate. ATP + Pyruvate + Orthophosphate <=> AMP + Phosphoenolpyruvate + Diphosphate (R00206, EC 2.7.9.1). Catalysed by pyruvate, orthophosphate dikinase: ppdK (NFX46_33330).
3) Phosphoenolpyruvate <=> Oxaloacetate. Orthophosphate + Oxaloacetate <=> H2O + Phosphoenolpyruvate + CO2 (R00345, EC 4.1.1.31). Catalysed by phosphoenolpyruvate carboxylase: ppc (NFX46_36485).
- Alternative to steps 2-3: Pyruvate <=> Oxaloacetate. ATP + Pyruvate + HCO3- <=> ADP + Orthophosphate + Oxaloacetate (R00344, EC 6.4.1.1). Catalysed by pyruvate carboxylase: NFX46_14930.
4) Oxaloacetate <=> (S)-Malate. Reaction R00342 (NFX46_04400), as in step 10 of module M00009.
5) (S)-Malate <=> Fumarate. Reaction R01082 (NFX46_05425, NFX46_05420), as in step 9 of module M00009.
6) Fumarate <=> Succinate. Reaction R02164 (sdhA, NFX46_05555, NFX46_13725, NFX46_04550, NFX46_05550, NFX46_13730, sdhC, NFX46_13720, NFX46_04560), as in step 8 of module M00009.
7) Succinate <=> Succinyl-CoA. Reaction R00405 (sucD, sucC), as in step 7 of module M00009.
8) Succinyl-CoA <=> 2-Oxoglutarate. Reaction R01197 (NFX46_03405, NFX46_03400), as in the alternative to steps 4-5 of module M00009.
9) 2-Oxoglutarate <=> Isocitrate. Reaction R00267 (NFX46_13260), as in step 3 of module M00009.
10) Isocitrate <=> cis-Aconitate. Reaction R01900 (NFX46_09505), as in step 2 of module M00009.
11) cis-Aconitate <=> Citrate. Reaction R01325 (NFX46_09505), as in step 2 of module M00009.
12) Citrate <=> (3S)-Citryl-CoA. Reaction R01322. No gene is listed for this step.
13) (3S)-Citryl-CoA <=> Oxaloacetate + Acetyl-CoA. Reaction R00354. No gene is listed for this step.

[Cobalamin biosynthesis, anaerobic, uroporphyrinogen III => sirohydrochlorin => cobyrinate a,c-diamide (module M00924, partly present)]
1) Uroporphyrinogen III <=> Precorrin 2. Reaction R03194 (cobA, NFX46_02785), as in step 6 of module M00846.
2) Precorrin 2 <=> Sirohydrochlorin. Reaction R03947 (cobA), as in step 7 of module M00846.
3) Sirohydrochlorin <=> Cobalt-sirohydrochlorin. Sirohydrochlorin + Cobalt ion <=> Cobalt-sirohydrochlorin + 2 H+ (R05807, EC 4.99.1.3). Catalysed by sirohydrochlorin cobaltochelatase: NFX46_29920.
4) Cobalt-sirohydrochlorin <=> Cobalt-factor III. Cobalt-sirohydrochlorin + S-Adenosyl-L-methionine <=> Cobalt-factor III + S-Adenosyl-L-homocysteine (R05808, EC 2.1.1.151). Catalysed by precorrin-2/cobalt-factor-2 C20-methyltransferase: cobI (NFX46_29890).
5) Cobalt-factor III <=> Cobalt-precorrin 4. S-Adenosyl-L-methionine + Cobalt-factor III + Reduced acceptor <=> S-Adenosyl-L-homocysteine + Cobalt-precorrin 4 + Acceptor (R11580, EC 2.1.1.272). Catalysed by cobalt-precorrin 5A hydrolase / cobalt-factor III methyltransferase / precorrin-3B C17-methyltransferase: cobJ (NFX46_29910).
6) Cobalt-precorrin 4 <=> Cobalt-precorrin 5A. Cobalt-precorrin 4 + S-Adenosyl-L-methionine <=> Cobalt-precorrin 5A + S-Adenosyl-L-homocysteine (R05810, EC 2.1.1.271). Catalysed by precorrin-4/cobalt-precorrin-4 C11-methyltransferase: cobM (NFX46_29900).
7) Cobalt-precorrin 5A <=> Cobalt-precorrin 5B. Cobalt-precorrin 5A + H2O <=> Cobalt-precorrin 5B + Acetaldehyde (R07772, EC 3.7.1.12). Catalysed by cobalt-precorrin 5A hydrolase / cobalt-factor III methyltransferase / precorrin-3B C17-methyltransferase: cobJ.
8) Cobalt-precorrin 5B <=> Cobalt-precorrin 6. Reaction R07773. No gene is listed for this step.
9) Cobalt-precorrin 6 <=> Cobalt-dihydro-precorrin 6. Cobalt-precorrin 6 + NADH + H+ <=> Cobalt-dihydro-precorrin 6 + NAD+ (R05812, EC 1.3.1.106). Catalysed by precorrin-6A/cobalt-precorrin-6A reductase: NFX46_12890.
10) Cobalt-dihydro-precorrin 6 <=> Cobalt-precorrin 7. Cobalt-dihydro-precorrin 6 + S-Adenosyl-L-methionine <=> Cobalt-precorrin 7 + S-Adenosyl-L-homocysteine + CO2 (R07774, EC 2.1.1.196). Catalysed by precorrin-6B C5,15-methyltransferase / cobalt-precorrin-6B C5,C15-methyltransferase: cbiE (NFX46_28285), cbiE (NFX46_29905).
11) Cobalt-precorrin 7 <=> Cobalt-precorrin 8. Cobalt-precorrin 7 + S-Adenosyl-L-methionine <=> Cobalt-precorrin 8 + S-Adenosyl-L-homocysteine (R07775, EC 2.1.1.289). Catalysed by precorrin-6B C5,15-methyltransferase / cobalt-precorrin-6B C5,C15-methyltransferase: cbiE.
12) Cobalt-precorrin 8 <=> Cobyrinate (R05814, EC 5.4.99.60). Catalysed by precorrin-8X/cobalt-precorrin-8 methylmutase: NFX46_29915.
13) Cobyrinate <=> Cob(II)yrinate a,c diamide. Cobyrinate + 2 L-Glutamine + 2 ATP + 2 H2O <=> Cob(II)yrinate a,c diamide + 2 L-Glutamate + 2 ADP + 2 Orthophosphate (R05815, EC 6.3.5.11). Catalysed by cobyrinic acid a,c-diamide synthase: NFX46_29885.

[Tetrahydrofolate biosynthesis, GTP => THF (module M00126, partly present)]
1) GTP <=> Formamidopyrimidine nucleoside triphosphate. GTP + H2O <=> Formamidopyrimidine nucleoside triphosphate (R00428, EC 3.5.4.16). Catalysed by GTP cyclohydrolase IA: folE (NFX46_02395).
2) Formamidopyrimidine nucleoside triphosphate <=> 2,5-Diaminopyrimidine nucleoside triphosphate. Formamidopyrimidine nucleoside triphosphate + H2O <=> 2,5-Diaminopyrimidine nucleoside triphosphate + Formate (R05046, EC 3.5.4.16). Catalysed by GTP cyclohydrolase IA: folE.
3) 2,5-Diaminopyrimidine nucleoside triphosphate <=> 2,5-Diamino-6-(5'-triphosphoryl-3',4'-trihydroxy-2'-oxopentyl)-amino-4-oxopyrimidine (R05048, EC 3.5.4.16). Catalysed by GTP cyclohydrolase IA: folE.
4) 2,5-Diamino-6-(5'-triphosphoryl-3',4'-trihydroxy-2'-oxopentyl)-amino-4-oxopyrimidine <=> 7,8-Dihydroneopterin 3'-triphosphate. 7,8-Dihydroneopterin 3'-triphosphate + H2O <=> 2,5-Diamino-6-(5'-triphosphoryl-3',4'-trihydroxy-2'-oxopentyl)-amino-4-oxopyrimidine (R04639, EC 3.5.4.16). Catalysed by GTP cyclohydrolase IA: folE.
5) 7,8-Dihydroneopterin 3'-triphosphate <=> Dihydroneopterin phosphate. Reaction R04638. No gene is listed for this step.
6) Dihydroneopterin phosphate <=> 7,8-Dihydroneopterin. Reaction R04621. No gene is listed for this step.
- Alternative to steps 5-6: 7,8-Dihydroneopterin 3'-triphosphate <=> 7,8-Dihydroneopterin. 7,8-Dihydroneopterin 3'-triphosphate + 3 H2O <=> 7,8-Dihydroneopterin + 3 Orthophosphate (R04620, EC 3.1.3.1). Catalysed by alkaline phosphatase D: NFX46_10310, NFX46_26830, NFX46_31125, NFX46_32125, NFX46_33850.
7) 7,8-Dihydroneopterin <=> 6-(Hydroxymethyl)-7,8-dihydropterin. 7,8-Dihydroneopterin <=> Glycolaldehyde + 6-(Hydroxymethyl)-7,8-dihydropterin (R03504, EC 4.1.2.25). Catalysed by 7,8-dihydroneopterin aldolase/epimerase/oxygenase: folB (NFX46_02410).
8) 6-(Hydroxymethyl)-7,8-dihydropterin <=> 6-Hydroxymethyl-7,8-dihydropterin diphosphate. ATP + 6-(Hydroxymethyl)-7,8-dihydropterin <=> AMP + 6-Hydroxymethyl-7,8-dihydropterin diphosphate (R03503, EC 2.7.6.3). Catalysed by 2-amino-4-hydroxy-6-hydroxymethyldihydropteridine diphosphokinase: folK (NFX46_02405).
9) From the product of step 7: 6-(Hydroxymethyl)-7,8-dihydropterin <=> Dihydropteroate. 6-(Hydroxymethyl)-7,8-dihydropterin + 4-Aminobenzoate <=> Dihydropteroate + H2O (R03066, EC 2.5.1.15). Catalysed by dihydropteroate synthase: folP (NFX46_02420), folP (NFX46_05695).
10) From the product of step 8: 6-Hydroxymethyl-7,8-dihydropterin diphosphate <=> Dihydropteroate. 6-Hydroxymethyl-7,8-dihydropterin diphosphate + 4-Aminobenzoate <=> Diphosphate + Dihydropteroate (R03067, EC 2.5.1.15). Catalysed by dihydropteroate synthase: folP.
11) Dihydropteroate <=> Dihydrofolate. ATP + Dihydropteroate + L-Glutamate <=> ADP + Orthophosphate + Dihydrofolate (R02237, EC 6.3.2.12, 6.3.2.17). Catalysed by dihydrofolate synthase / folylpolyglutamate synthase: NFX46_34020.
12) Dihydrofolate <=> Tetrahydrofolate. Reaction R00936 or R00939. No gene is listed for this step.

[Cobalamin biosynthesis, aerobic, uroporphyrinogen III => precorrin 2 => cobyrinate a,c-diamide (module M00925, partly present)]
1) Uroporphyrinogen III <=> Precorrin 2. Reaction R03194 (cobA, NFX46_02785), as in step 6 of module M00846.
2) Precorrin 2 <=> Precorrin 3A. S-Adenosyl-L-methionine + Precorrin 2 <=> S-Adenosyl-L-homocysteine + Precorrin 3A + H+ (R03948, EC 2.1.1.130). Catalysed by precorrin-2/cobalt-factor-2 C20-methyltransferase: cobI.
3) Precorrin 3A <=> Precorrin 3B. Reaction R05217. No gene is listed for this step.
4) Precorrin 3B <=> Precorrin 4. S-Adenosyl-L-methionine + Precorrin 3B <=> S-Adenosyl-L-homocysteine + Precorrin 4 (R05180, EC 2.1.1.131). Catalysed by cobalt-precorrin 5A hydrolase / cobalt-factor III methyltransferase / precorrin-3B C17-methyltransferase: cobJ.
5) Precorrin 4 <=> Precorrin 5. S-Adenosyl-L-methionine + Precorrin 4 <=> S-Adenosyl-L-homocysteine + Precorrin 5 (R05181, EC 2.1.1.133). Catalysed by precorrin-4/cobalt-precorrin-4 C11-methyltransferase: cobM.
6) Precorrin 5 <=> Precorrin 6X. Precorrin 6X + Acetate + S-Adenosyl-L-homocysteine <=> Precorrin 5 + S-Adenosyl-L-methionine + H2O (R05219, EC 2.1.1.152). Catalysed by precorrin-6A synthase: cobF (NFX46_12905).
7) Precorrin 6X <=> Precorrin 6Y. Precorrin 6Y + NADP+ <=> Precorrin 6X + NADPH + H+ (R05150, EC 1.3.1.54). Catalysed by precorrin-6A/cobalt-precorrin-6A reductase: NFX46_12890.
8) Precorrin 6Y <=> Precorrin 8X. 2 S-Adenosyl-L-methionine + Precorrin 6Y <=> 2 S-Adenosyl-L-homocysteine + Precorrin 8X + CO2 (R05149, EC 2.1.1.132). Catalysed by precorrin-6B C5,15-methyltransferase / cobalt-precorrin-6B C5,C15-methyltransferase: cbiE.
9) Precorrin 8X <=> Hydrogenobyrinate (R05177, EC 5.4.99.61). Catalysed by precorrin-8X/cobalt-precorrin-8 methylmutase: NFX46_29915.
10) Hydrogenobyrinate <=> Hydrogenobyrinate a,c diamide. Hydrogenobyrinate + 2 L-Glutamine + 2 ATP + 2 H2O <=> Hydrogenobyrinate a,c diamide + 2 Orthophosphate + 2 L-Glutamate + 2 ADP (R05224, EC 6.3.5.9). Catalysed by cobyrinic acid a,c-diamide synthase: NFX46_29885.
11) Hydrogenobyrinate a,c diamide <=> Cob(II)yrinate a,c diamide. Hydrogenobyrinate a,c diamide + Cobalt ion + ATP + H2O <=> Cob(II)yrinate a,c diamide + Orthophosphate + ADP + H+ (R05227, EC 6.6.1.2). Catalysed by cobaltochelatase CobN: cobN (NFX46_29870).

[Lysine degradation, bacteria, L-lysine => glutarate => succinate/acetyl-CoA (module M00957, partly present)]
1) L-Lysine <=> 5-Aminopentanamide. L-Lysine + Oxygen <=> 5-Aminopentanamide + CO2 + H2O (R00449, EC 1.13.12.2). Catalysed by lysine 2-monooxygenase: NFX46_27760.
